AGORA2 Salmonella enterica subsp enterica serovar Enteritidis str 648899 3 17: Pentose and glucuronate interconversions
Organism: Salmonella enterica subsp enterica serovar Enteritidis str 648899 3 17
30 reactions and 59 genes.

reaction | equation | compartment | EC | gene rule | PMID
2-dehydro-3-deoxy-D-pentonate aldolase | 2-Dehydro-3-deoxy-L-pentonate <-> glycolaldehyde + Pyruvate | cytosol | - | WP_001198739.1 | -
2-Dehydro-3-deoxy-D-fuconate glycolaldehyde | 2-Dehydro-3-deoxy-D-fuconate <-> (R)-lactaldehyde + Pyruvate | cytosol | - | WP_001198739.1 | -
lacaldehyde reductase (R-propane-1,2-diol forming) | proton + (R)-lactaldehyde + Nicotinamide adenine dinucleotide - reduced <-> (R)-propane-1,2-diol + Nicotinamide adenine dinucleotide | cytosol | 1.1.1.77 | SEEE9317_RS36150 or WP_000009264.1 or WP_000013564.1 | -
Lacaldehyde reductase (R-propane-1,2-diol forming), NADPH | proton + (R)-lactaldehyde + Nicotinamide adenine dinucleotide phosphate - reduced <-> (R)-propane-1,2-diol + Nicotinamide adenine dinucleotide phosphate | cytosol | 1.1.1.21 | SEEE9317_RS46385 | -
arabinose-5-phosphate isomerase | D-ribulose 5-phosphate(2-) <-> D-Arabinose 5-phosphate | cytosol | 5.3.1.13 | SEEE9317_RS40470 or SEEE9317_RS36375 | -
ATP:D-arabinose 5-phosphotransferase | D-Arabinose + ATP <-> ADP + D-Arabinose 5-phosphate + proton | cytosol | - | SEEE9317_RS26580 | -
altronate hydrolase | D-Altronate -> 2-Dehydro-3-deoxy-D-gluconate + Water | cytosol | 4.2.1.7 | SEEE9317_RS32535 | -
2-dehydro-3-deoxygluconokinase | 2-Dehydro-3-deoxy-D-gluconate + ATP -> 2-Dehydro-3-deoxy-D-gluconate 6-phosphate + ADP + proton | cytosol | 2.7.1.178, 2.7.1.45 | SEEE9317_RS42975 | -
2-deoxy-D-gluconate 3-dehydrogenase | 2-Dehydro-3-deoxy-D-gluconate + Nicotinamide adenine dinucleotide <-> 2,5-Diketo-3-deoxy-D-gluconate + proton + Nicotinamide adenine dinucleotide - reduced | cytosol | - | SEEE9317_RS36370 or WP_000602485.1 | -
L-arabinose isomerase | L-arabinose <-> L-Ribulose | cytosol | 5.3.1.4 | (WP_001718829.1 or WP_001719477.1 or WP_001719252.1 or SEEE9317_RS31565 or SEEE9317_RS45095 or SEEE9317_RS39235) or (SEEE9317_RS30955 or WP_001170622.1 or SEEE9317_RS25600 or SEEE9317_RS25705 or SEEE9317_RS25420) | -
2-deoxy-D-gluconate 3-dehydrogenase | 2-Deoxy-D-gluconate + Nicotinamide adenine dinucleotide <-> 3-Dehydro-2-deoxy-D-gluconate + proton + Nicotinamide adenine dinucleotide - reduced | cytosol | - | WP_000602485.1 or SEEE9317_RS36370 | -
D ribose aldose ketose isomerase | D-ribose <-> D-ribulose | cytosol | - | SEEE9317_RS42040 | -
L-Galactono-1,4-lactone:oxygen 3-oxidoreductase | L-Galactono-1,4-lactone + O2 <-> L-ascorbate + Hydrogen peroxide + proton | cytosol | - | WP_000853982.1 | -
D-Gluconate:NAD+ 5-oxidoreductase | D-gluconate + Nicotinamide adenine dinucleotide <-> 5-Dehydro-D-gluconate + proton + Nicotinamide adenine dinucleotide - reduced | cytosol | - | WP_000998685.1 or WP_000125686.1 | -
D-Galactono-1,4-lactone hydroxyacylhydrolase | gamma-D-Galactonolactone + Water <-> D-Galactonate + proton | cytosol | - | WP_000560527.1 | -
ATP:D-galacturonate 1-phosphotransferase | ATP + D-Galacturonate <-> ADP + D-Galacturonate 1-phosphate | cytosol | - | WP_000132082.1 | -
glucuronate isomerase (D-glucuronate) | D-glucuronate <-> D-Fructuronate | cytosol | 5.3.1.12 | SEEE9317_RS33905 or WP_000190182.1 | -
Mannonate oxidoreductase | D-Mannonate + Nicotinamide adenine dinucleotide <-> D-Fructuronate + proton + Nicotinamide adenine dinucleotide - reduced | cytosol | 1.1.1.57 | (SEEE9317_RS46980 or WP_001181268.1 or SEEE9317_RS36705 or SEEE9317_RS33900) or (WP_000379526.1 or WP_000437138.1) | -
glucuronate isomerase (D-galacturonate) | D-Galacturonate <-> D-Tagaturonate | cytosol | 5.3.1.12 | WP_000190182.1 or SEEE9317_RS33905 | -
3-keto-L-gulonate 6-phosphate decarboxylase | 3-keto-L-gulonate-6-phosphate + proton -> Carbon dioxide + L-Xylulose 5-phosphate | cytosol | 4.1.1.85 | SEEE9317_RS25280 | -
L-ribulose-5-phosphate 3-epimerase | L-Ribulose 5-phosphate <-> L-Xylulose 5-phosphate | cytosol | 5.1.3.22, 5.-.-.- | 984221.3.1335_38.peg or 984221.3.4264_38.peg or 984221.3.80_37.peg | -
D-mannonate hydrolyase | D-Mannonate -> 2-Dehydro-3-deoxy-D-gluconate + Water | cytosol | 4.2.1.8 | SEEE9317_RS33895 or WP_000815479.1 | -
ATP:D-ribulose-5-phosphate 1-phosphotransferase | ATP + D-ribulose 5-phosphate(2-) <-> ADP + proton + D-Ribulose 1,5-bisphosphate | cytosol | 2.7.1.19 | (WP_001719293.1 or WP_001274690.1) or SEEE9317_RS29080 | -
L-ribulose-phosphate 4-epimerase | L-Ribulose 5-phosphate <-> D-xylulose 5-phosphate(2-) | cytosol | 5.1.3.4 | WP_000893174.1 or WP_071590391.1 or WP_001170769.1 or SEEE9317_RS42335 | -
Rhamnulokinase | ATP + L-xylulose <-> ADP + proton + L-Xylulose 1-phosphate | cytosol | 2.7.1.5 | WP_000143967.1 or SEEE9317_RS30835 | -
UDP-glucose 4,6-hydro-lyase (UDP-4-dehydro-6-deoxy-D-glucose-forming) | UDPglucose <-> Water + UDP-4-dehydro-6-deoxy-D-glucose | cytosol | - | SEEE9317_RS33895 or WP_000815479.1 | -
UDPglucoseNAD+ oxidoreductase | Water + 2 Nicotinamide adenine dinucleotide + UDPglucose <-> 3 proton + 2 Nicotinamide adenine dinucleotide - reduced + UDP-D-glucuronate | cytosol | 1.1.1.22 | SEEE9317_RS25725 or WP_000704825.1 | -
xylose isomerase | aldehydo-D-xylose <-> D-xylulose | cytosol | 5.3.1.5 | (WP_001149563.1 or SEEE9317_RS25555) or (SEEE9317_RS39560 or WP_000790036.1) | -
3-Dehydro-L-gulonate:NAD+ 2-oxidoreductase | 3-dehydro-L-gulonate + Nicotinamide adenine dinucleotide phosphate <-> (4R,5S)-4,5,6-trihydroxy-2,3-dioxohexanoate + proton + Nicotinamide adenine dinucleotide phosphate - reduced | cytosol | 1.1.1.130 | SEEE9317_RS25520 or SEEE9317_RS25520 | -
2,3 dioxo-L-gulonate reductase | (4R,5S)-4,5,6-trihydroxy-2,3-dioxohexanoate + proton + Nicotinamide adenine dinucleotide - reduced -> 3-dehydro-L-gulonate + Nicotinamide adenine dinucleotide | cytosol | 1.1.1.- | SEEE9317_RS25520 or SEEE9317_RS25520 | -

Genes: WP_001198739.1, SEEE9317_RS25520, SEEE9317_RS40470, SEEE9317_RS36375, SEEE9317_RS32535, SEEE9317_RS26580, WP_001718829.1, WP_001719477.1, WP_001719252.1, SEEE9317_RS31565, SEEE9317_RS45095, SEEE9317_RS39235, SEEE9317_RS30955, WP_001170622.1, SEEE9317_RS25600, SEEE9317_RS25705, SEEE9317_RS25420, SEEE9317_RS42975, SEEE9317_RS36370, WP_000602485.1, SEEE9317_RS42040, WP_000853982.1, WP_000998685.1, WP_000125686.1, WP_000560527.1, WP_000132082.1, SEEE9317_RS33905, WP_000190182.1, SEEE9317_RS25280, SEEE9317_RS36150, WP_000009264.1, WP_000013564.1, SEEE9317_RS46385, SEEE9317_RS46980, WP_001181268.1, SEEE9317_RS36705, SEEE9317_RS33900, WP_000379526.1, WP_000437138.1, SEEE9317_RS33895, WP_000815479.1, WP_001719293.1, WP_001274690.1, SEEE9317_RS29080, 984221.3.1335_38.peg, 984221.3.4264_38.peg, 984221.3.80_37.peg, WP_000893174.1, WP_071590391.1, WP_001170769.1, SEEE9317_RS42335, WP_000143967.1, SEEE9317_RS30835, SEEE9317_RS25725, WP_000704825.1, WP_001149563.1, SEEE9317_RS25555, SEEE9317_RS39560, WP_000790036.1